Flagellar assembly - Chlamydia psittaci WS/RT/E30
KEGG pathway cpst02040
Organism: Chlamydia psittaci WS/RT/E30 (Prokaryotes > Bacteria > Chlamydiota > Chlamydia)
Genes are placed on KEGG's reference pathway by orthology. The organism may not use every step.
Class: Cellular Processes > Cell motility

Genes:
  B601_0979: type III secretion flagellar biosynthesis M-ring protein [K02409]
  fliH (B601_0980): type III secretory flagellar biosynthesis [K02411]
  B601_0981: type III secretion apparatus H+-transporting two-sector ATPase [K02412; EC 7.4.2.8]
  B601_0044: hypothetical protein [K02417]
  B601_0474: FHIPEP family protein [K02400]
  sigA (B601_1078): RNA polymerase sigma factor rpoD [K03086]
  rpoN (B601_1063): RNA polymerase sigma-54 factor [K03092]
  B601_0475: RNA polymerase sigma factor, FliA/WhiG family protein [K02405]
